Pathway: Other glycan degradation - Synechococcus elongatus PCC6301
KEGG pathway syc00511
Organism: Synechococcus elongatus PCC6301 (Prokaryotes > Bacteria > Cyanobacteriota > Synechococcus)
Genes are placed on KEGG's reference pathway by orthology. The organism may not use every step.
Class: Metabolism > Glycan biosynthesis and metabolism

Genes
- ams1 (syc2388_d): alpha-mannosidase [K01191; EC 3.2.1.24]
- syc0686_c: hypothetical protein [K17108; EC 3.2.1.45]
